AGORA2 Enterococcus faecium E1039: Vitamin B6 metabolism
Organism: Enterococcus faecium E1039
4 reactions and 5 genes.

reaction | equation | compartment | EC | gene rule | PMID
E4PD: Erythrose 4-phosphate dehydrogenase | D-Erythrose 4-phosphate + Water + Nicotinamide adenine dinucleotide ⇌ 4-Phospho-D-erythronate + 2 proton + Nicotinamide adenine dinucleotide - reduced | cytosol | 1.2.1.72 | 645663.4.2360.peg or 645663.4.779.peg | -
PERD: Erythronate 4-phosphate (4per) dehydrogenase | 4-Phospho-D-erythronate + Nicotinamide adenine dinucleotide ⇌ proton + Nicotinamide adenine dinucleotide - reduced + 2-Oxo-3-hydroxy-4-phosphobutanoate | cytosol | 1.1.1.290 | 645663.4.607_4.peg or 645663.4.645_4.peg | -
PLPS: Pyridoxine biosynthesis glutamine amidotransferase | Glyceraldehyde 3-phosphate + L-glutamine + D-ribulose 5-phosphate(2-) → L-glutamate + 3 Water + proton + hydrogenphosphate + Pyridoxal 5-phosphate | cytosol | 2.4.2.- | - | -
PYDXK: Pyridoxal Kinase | ATP + Pyridoxal → ADP + proton + Pyridoxal 5-phosphate | cytosol | 2.7.1.35 | 645663.4.709_12.peg | -